Organism: Caenorhabditis elegans
Category: Metabolic

## Summary
A triglyceride (TG, triacylglycerol, TAG, or triacylglyceride) is an ester derived from glycerol and three fatty acids. Triglycerides are the main constituents of body fat in humans and other animals, as well as vegetable fat (Wikipedia). De novo biosynthesis of triglycerides is also known as the phosphatidic acid pathway. All membrane-localized enzymes are coloured dark green in the image. First, dihydroxyacetone phosphate (or glycerone phosphate) from glycolysis is used by the cytoplasmic enzyme glycerol-3-phosphate dehydrogenase [NAD(+)] to synthesize sn-glycerol 3-phosphate. Second, the mitochondrial outer membrane enzyme glycerol-3-phosphate acyltransferase esterifies an acyl-group to the sn-1 position of sn-glycerol 3-phosphate to form 1-acyl-sn-glycerol 3-phosphate (lysophosphatidic acid or LPA). The next three steps are localized to the endoplasmic reticulum membrane. The enzyme 1-acyl-sn-glycerol-3-phosphate acyltransferase converts LPA into phosphatidic acid (1,2-diacyl-sn-glycerol 3-phosphate) by esterifying an acyl-group to the sn-2 position of the glycerol backbone. Next, phosphatidate phosphatase catalyzes the conversion of phosphatidic acid into diacylglycerol. Last, the enzyme diacylglycerol O-acyltransferase synthesizes triacylglycerol from diacylglycerol and a fatty acyl-CoA.

## Proteins
Probable glycerol-3-phosphate dehydrogenase 2 (gpdh-2, P34517); O-acyltransferase (mboa-2, Q9NCE1); LiPIN (Mammalian lipodystrophy associated) homolog (lpin-1, Q9XXT5); Putative 1-acyl-sn-glycerol-3-phosphate acyltransferase acl-1 (acl-1, Q93841); Probable glycerol-3-phosphate acyltransferase, mitochondrial (acl-6, Q22949)

## Metabolites
Coenzyme A; DG(18:0/18:0/0:0); Dihydroxyacetone phosphate; Glycerol 3-phosphate; Hydrogen Ion; LPA(18:0/0:0); NAD; NADH; Oleoyl-CoA; PA(18:0/18:0); Phosphate; Stearoyl-CoA; TG(18:0/18:0/18:1(9Z))[iso3]; Water

## Reactions
1. NADH + Dihydroxyacetone phosphate + Hydrogen Ion => NAD + Glycerol 3-phosphate; catalyst: Glycerol-3-phosphate dehydrogenase [NAD(+)], cytoplasmic (gpdh-2)
2. Stearoyl-CoA + Glycerol 3-phosphate => Coenzyme A + LPA(18:0/0:0); catalyst: Probable glycerol-3-phosphate acyltransferase, mitochondrial (acl-6)
3. Transport: LPA(18:0/0:0) [Mitochondrial Outer Membrane] => LPA(18:0/0:0) [Endoplasmic Reticulum Membrane]
4. Stearoyl-CoA + LPA(18:0/0:0) => Coenzyme A + PA(18:0/18:0); catalyst: Putative 1-acyl-sn-glycerol-3-phosphate acyltransferase acl-1 (acl-1)
5. Water + PA(18:0/18:0) => DG(18:0/18:0/0:0) + Phosphate; catalyst: LiPIN (Mammalian lipodystrophy associated) homolog (lpin-1)
6. Oleoyl-CoA + DG(18:0/18:0/0:0) => Coenzyme A + TG(18:0/18:0/18:1(9Z))[iso3]; catalyst: O-acyltransferase (mboa-2)

## Linked pathways
Glycolysis via Dihydroxyacetone phosphate

Pathway: De Novo Triacylglycerol Biosynthesis TG(18:0/18:0/18:1(9Z)) (SMP0086041, PW087060)